161.90 (emmamglass/PATHGENN): Fructose and mannose metabolism
Organism: Treponema pallidum subsp. pallidum
7 reactions and 7 genes.
The model file names no subsystems; reactions are grouped by the subsystem or pathway that their identifiers have in BiGG, VMH, KEGG or MetaCyc, so a group may be only a fragment of its pathway.
The model names genes by KEGG entries, such as dat:HRM2_08670. These are probably homologs, not this organism's own genes.

- D-Mannitol + Protein N-pros-phosphohistidine ⇌ Protein histidine + 1-O-phosphonato-D-mannitol in the cytosol. Protein-N(pai)-phosphohistidine:sugar N(pai)-phosphotransferase (EC 2.7.1.69), encoded by dat:HRM2_08670.
- D-Fructose + Protein N-pros-phosphohistidine ⇌ D-fructose-1-phosphate + Protein histidine in the cytosol. Protein-N(pai)-phosphohistidine:sugar N(pai)-phosphotransferase (EC 2.7.1.69), encoded by tsu:Tresu_0404 or cck:Ccar_01675.
- D-fructose-1-phosphate ⇌ D-Glyceraldehyde + Glycerone-phosphate in the cytosol. D-Fructose 1-phosphate D-glyceraldehyde-3-phosphate-lyase (EC 4.1.2.13), encoded by tpa:TP_0662.
- D-Mannose + ATP ⇌ D-mannose-6-phosphate + ADP + H+ in the cytosol. ATP:D-mannose 6-phosphotransferase (EC 2.7.1.1, 2.7.1.7), encoded by tpa:TP_0505.
- D-mannose-6-phosphate ⇌ 6-O-phosphonato-beta-D-fructofuranose in the cytosol. D-mannose-6-phosphate aldose-ketose-isomerase (EC 5.3.1.8), encoded by taz:TREAZ_0923.
- ATP + D-Fructose ⇌ ADP + H+ + 6-O-phosphonato-beta-D-fructofuranose in the cytosol. ATP:D-fructose 6-phosphotransferase (EC 2.7.1.1, 2.7.1.4), encoded by tpa:TP_0505.
- PPi + 6-O-phosphonato-beta-D-fructofuranose ⇌ Phosphate + H+ + 1,6-di-O-phosphonato-beta-D-fructofuranose in the cytosol. Diphosphate:Beta-D-Fructose-6-Phosphate 1-Phosphotransferase (EC 2.7.1.90), encoded by tpa:TP_0542.